Transport, extracellular in Limosilactobacillus reuteri
Subsystem of Lreu_ca_standardlized (Lactobacillus_reuteri_MM41A_GEM), a genome-scale metabolic model of Limosilactobacillus reuteri. It holds 38 reactions and 22 genes.
The model file names no subsystems; reactions are grouped by the subsystem or pathway that their identifiers have in BiGG, VMH, KEGG or MetaCyc, so a group may be only a fragment of its pathway.

1. Acetaldehyde reversible transport
   Acetaldehyde [extracellular space] <=> Acetaldehyde [cytosol]
   Genes: unknown gene

2. Alpha ketoglutaratemalate transporter
   2-Oxoglutarate [cytosol] + L-Malate [extracellular space] <=> 2-Oxoglutarate [extracellular space] + L-Malate [cytosol]
   Genes: G_MBLCLPDI_01687

3. L arganine reversible transport via proton symport
   L-Arginine [extracellular space] + H+ [extracellular space] => L-Arginine [cytosol] + H+ [cytosol]
   Genes: G_MBLCLPDI_01796

4. ARGtiDF
   L-Arginine [extracellular space] <=> L-Arginine [cytosol]
   Genes: G_MBLCLPDI_00081

5. Butyrate transport via proton symport, reversible
   Butyrate (n-C4:0) [extracellular space] + H+ [extracellular space] <=> Butyrate (n-C4:0) [cytosol] + H+ [cytosol]

6. Benzoate transport (diffusion)
   Benzoate [extracellular space] <=> Benzoate [cytosol]
   Genes: unknown gene

7. Choline transport via proton symport
   Choline [extracellular space] + H+ [extracellular space] <=> Choline [cytosol] + H+ [cytosol]

8. CO2 transporter via diffusion
   CO2 [extracellular space] <=> CO2 [cytosol]
   Genes: unknown gene

9. Cytidine transport in via sodium symport
   Cytidine [extracellular space] + Sodium [extracellular space] => Cytidine [cytosol] + Sodium [cytosol]
   Genes: G_MBLCLPDI_00107

10. Deoxycytidine transport in via proton symport
   Deoxycytidine [extracellular space] + H+ [extracellular space] => Deoxycytidine [cytosol] + H+ [cytosol]

11. Deoxyribose transport via ABC system
   ATP [cytosol] + Deoxyribose [extracellular space] + H2O [cytosol] => ADP [cytosol] + Deoxyribose [cytosol] + H+ [cytosol] + Phosphate [cytosol]
   Genes: G_MBLCLPDI_01423

12. Ethanolamine transport via diffusion  extracellular
   Ethanolamine [extracellular space] <=> Ethanolamine [cytosol]

13. Glycolate transport via proton symport, reversible
   Glycolate [extracellular space] + H+ [extracellular space] <=> Glycolate [cytosol] + H+ [cytosol]

14. Glycerol transport via channel
   Glycerol [cytosol] <=> Glycerol [extracellular space]
   Genes: G_MBLCLPDI_01908

15. Glycine reversible transport via proton symport
   Glycine [extracellular space] + H+ [extracellular space] <=> Glycine [cytosol] + H+ [cytosol]
   Genes: G_MBLCLPDI_01047 or G_MBLCLPDI_01438

16. Guanine reversible transport via proton symport
   Guanine [extracellular space] + H+ [extracellular space] => Guanine [cytosol] + H+ [cytosol]
   Genes: G_MBLCLPDI_00549

17. H2O transport via diffusion
   H2O [extracellular space] <=> H2O [cytosol]
   Genes: unknown gene

18. Hypoxanthine reversible transport via proton symport
   H+ [extracellular space] + Hypoxanthine [extracellular space] => H+ [cytosol] + Hypoxanthine [cytosol]
   Genes: G_MBLCLPDI_00549

19. Potassium reversible transport  via proton symport
   H+ [extracellular space] + Potassium [extracellular space] => H+ [cytosol] + Potassium [cytosol]
   Genes: G_MBLCLPDI_01715 or G_MBLCLPDI_01716

20. Lactose transport via proton symport
   H+ [extracellular space] + Lactose [extracellular space] <=> H+ [cytosol] + Lactose [cytosol]

21. L lysine reversible transport via proton symport
   H+ [extracellular space] + L-Lysine [extracellular space] => H+ [cytosol] + L-Lysine [cytosol]
   Genes: G_MBLCLPDI_01657

22. LYStiDF
   L-Lysine [extracellular space] <=> L-Lysine [cytosol]
   Genes: G_MBLCLPDI_00081

23. Maltopentaose transport via ABC system
   ATP [cytosol] + H2O [cytosol] + Maltopentaose [extracellular space] => ADP [cytosol] + H+ [cytosol] + Maltopentaose [cytosol] + Phosphate [cytosol]
   Genes: G_MBLCLPDI_01568

24. Maltotetraose transport via ABC system, EC 3.6.3
   ATP [cytosol] + H2O [cytosol] + Maltotetraose [extracellular space] => ADP [cytosol] + H+ [cytosol] + Maltotetraose [cytosol] + Phosphate [cytosol]
   Genes: G_MBLCLPDI_01568

25. Melibiose transport in via symport
   H+ [extracellular space] + Melibiose [extracellular space] => H+ [cytosol] + Melibiose [cytosol]
   Genes: G_MBLCLPDI_01924

26. Sodium proton antiporter  HNA is 11
   H+ [extracellular space] + Sodium [cytosol] => H+ [cytosol] + Sodium [extracellular space]
   Genes: G_MBLCLPDI_00478 or G_MBLCLPDI_01194 or G_MBLCLPDI_01989

27. Sodium proton antiporter (H:NA is 1.5)
   3 H+ [extracellular space] + 2 Sodium [cytosol] => 3 H+ [cytosol] + 2 Sodium [extracellular space]
   Genes: G_MBLCLPDI_01821

28. Ammonia reversible transport
   Ammonium [extracellular space] <=> Ammonium [cytosol]
   Genes: G_MBLCLPDI_01562 or unknown gene

29. NMN transport via NMN glycohydrolase, EC 3.2.2.14
   H2O [cytosol] + NMN [extracellular space] => H+ [cytosol] + Nicotinamide [cytosol] + Alpha-D-Ribose 5-phosphate [cytosol]

30. O2 transport  diffusion
   O2 [extracellular space] <=> O2 [cytosol]
   Genes: unknown gene

31. Pantothenate reversible transport via proton symport
   H+ [extracellular space] + (R)-Pantothenate [extracellular space] <=> H+ [cytosol] + (R)-Pantothenate [cytosol]

32. Spermidine transport out via proton antiport
   H+ [extracellular space] + Spermidine [cytosol] => H+ [cytosol] + Spermidine [extracellular space]
   Genes: G_MBLCLPDI_00211

33. Succinate transport via proton symport
   H+ [extracellular space] + Succinate [extracellular space] <=> H+ [cytosol] + Succinate [cytosol]

34. Thymidine transport in via sodium symport
   Sodium [extracellular space] + Thymidine [extracellular space] => Sodium [cytosol] + Thymidine [cytosol]
   Genes: G_MBLCLPDI_00107

35. Uridine transport in via sodium symport
   Sodium [extracellular space] + Uridine [extracellular space] => Sodium [cytosol] + Uridine [cytosol]
   Genes: G_MBLCLPDI_00107

36. Xanthine reversible transport
   Xanthine [extracellular space] <=> Xanthine [cytosol]
   Genes: G_MBLCLPDI_01988

37. Ornithine transport via diffusion
   Ornithine [extracellular space] <=> Ornithine [cytosol]
   Genes: G_MBLCLPDI_00081

38. Putrescine/ornithine antiporter
   Ornithine [cytosol] + Putrescine [extracellular space] <=> Ornithine [extracellular space] + Putrescine [cytosol]
   Genes: G_MBLCLPDI_00416

Genes: G_MBLCLPDI_01687, G_MBLCLPDI_01796, G_MBLCLPDI_00081, G_MBLCLPDI_00107, G_MBLCLPDI_01423, G_MBLCLPDI_01908, G_MBLCLPDI_01047, G_MBLCLPDI_01438, G_MBLCLPDI_00549, G_MBLCLPDI_01715, G_MBLCLPDI_01716, G_MBLCLPDI_01657, G_MBLCLPDI_01568, G_MBLCLPDI_01924, G_MBLCLPDI_00478, G_MBLCLPDI_01194, G_MBLCLPDI_01989, G_MBLCLPDI_01821, G_MBLCLPDI_01562, G_MBLCLPDI_00416, G_MBLCLPDI_00211, G_MBLCLPDI_01988